Methanococcus_maripaludis_S2_SEED_model (marichards/methanococcus): Nicotinate and nicotinamide metabolism
Organism: Methanococcus maripaludis S2
7 reactions and 5 genes.
The model file names no subsystems; reactions are grouped by the subsystem or pathway that their identifiers have in BiGG, VMH, KEGG or MetaCyc, so a group may be only a fragment of its pathway.

1. quinolinate synthase (rxn02988_c0__c0), EC 2.5.1.72
   Iminoaspartate + Glycerone-phosphate → Quinolinate + 2 H2O + H+ + Phosphate  (cytosol_0)
   Genes: kb|g.575.peg.1242

2. Nicotinate-nucleotide:pyrophosphate phosphoribosyltransferase (rxn02402_c0__c0), EC 2.4.2.19
   Quinolinate + PRPP + 2 H+ → Nicotinate ribonucleotide + PPi + CO2  (cytosol_0)
   Genes: kb|g.575.peg.877

3. ATP:nicotinamide-nucleotide adenylyltransferase (rxn02155_c0__c0), EC 2.7.7.1
   Nicotinate ribonucleotide + ATP → Deamido-NAD + PPi  (cytosol_0)
   Genes: unknown gene

4. Deamino-NAD+:ammonia ligase (AMP-forming) (rxn00138_c0__c0), EC 6.3.1.5
   NH3 + Deamido-NAD + ATP → NAD + AMP + PPi  (cytosol_0)
   Genes: kb|g.575.peg.1349

5. ATP:nicotinamide-nucleotide adenylyltransferase (rxn00105_c0__c0), EC 2.7.7.1
   Nicotinamide ribonucleotide + ATP ⇌ NAD + PPi  (cytosol_0)
   Genes: kb|g.575.peg.1578

6. ATP:NAD+ 2'-phosphotransferase (rxn00077_c0__c0), EC 2.7.1.23
   NAD + ATP ⇌ NADP + ADP  (cytosol_0)
   Genes: kb|g.575.peg.1489

7. Nicotinate D-ribonucleotide:pyrophosphate phosphoribosyltransferase (rxn01265_c0__c0), EC 2.4.2.11
   PRPP + Niacin + H+ → Nicotinate ribonucleotide + PPi  (cytosol_0)
   Genes: unknown gene

Genes: kb|g.575.peg.1242, kb|g.575.peg.1349, kb|g.575.peg.1578, kb|g.575.peg.877, kb|g.575.peg.1489